Nitrogen metabolism in an organism or community that the file does not name
Subsystem of G2R14 (sirno/niche_expansion_data), a genome-scale metabolic model of an organism or community that the file does not name. It holds 17 reactions and 19 genes.
The model file names no subsystems; reactions are grouped by the subsystem or pathway that their identifiers have in BiGG, VMH, KEGG or MetaCyc, so a group may be only a fragment of its pathway.

- Allantoin + H2O → Allantoate + H+ in the cytosol. Allantoinase (EC 3.5.2.5), encoded by SEED_fig_6666666_304744_peg_2915 or SEED_fig_6666666_304744_peg_3339.
- 2-Oxoglutarate + L-Glutamine + 2 H+ + 2 Reduced ferredoxin → 2 L-Glutamate + 2 Oxidized ferredoxin in the cytosol. L-glutamate ferredoxin oxidoreductase (EC 1.4.7.1), encoded by SEED_fig_6666666_304744_peg_835.
- CO2 + 5,10-Methylenetetrahydrofolate + NADH + Ammonium → Glycine + NAD+ + 5,6,7,8-Tetrahydrofolate in the cytosol. GLYCL 2 (EC 2.1.2.10), encoded by SEED_fig_6666666_304744_peg_1238 or SEED_fig_6666666_304744_peg_2865 or SEED_fig_6666666_304744_peg_851.
- CO2 + H2O ⇌ Carbonic acid in the cytosol. Carboxylic acid dissociation, encoded by SEED_fig_6666666_304744_peg_2482.
- H+ + Nitrous oxide + NADH → H2O + NAD+ + Nitrogen in the cytosol. Nitrous oxide reductase (nadh) (EC 1.7.99.6), no gene assigned.
- 16 ATP + 16 H2O + 4 Ferredoxin (reduced form 4:2) + Nitrogen → 16 ADP + 6 H+ + H2 + 2 Ammonium + 16 Phosphate + 4 Ferredoxin (oxidized form 4:2) in the cytosol. Nitrogenase, encoded by SEED_fig_6666666_304744_peg_979.
- Ubiquinol-8 [cytosol] + Nitrate [periplasm] → Ubiquinone-8 [cytosol] + H2O [periplasm] + Nitrite [periplasm]. Nitrate reductase (Ubiquinol-8), encoded by (SEED_fig_6666666_304744_peg_564 and SEED_fig_6666666_304744_peg_565 and SEED_fig_6666666_304744_peg_568) or (SEED_fig_6666666_304744_peg_564 and SEED_fig_6666666_304744_peg_565 and SEED_fig_6666666_304744_peg_566 and SEED_fig_6666666_304744_peg_567 and SEED_fig_6666666_304744_peg_568).
- 3 Ubiquinol-8 [cytosol] + 2 H+ [periplasm] + Nitrite [periplasm] → 3 Ubiquinone-8 [cytosol] + 2 H2O [periplasm] + Ammonium [periplasm]. Nitrite Reductase (Ubiquinole-8, periplasm), encoded by SEED_fig_6666666_304744_peg_2410.
- 3 Menaquinol 8 [cytosol] + 2 H+ [periplasm] + Nitrite [periplasm] → 3 Menaquinone 8 [cytosol] + 2 H2O [periplasm] + Ammonium [periplasm]. Nitrite Reductase (Menaquinole-8, periplasm), encoded by SEED_fig_6666666_304744_peg_2410.
- Menaquinol 8 [cytosol] + Nitrate [periplasm] → Menaquinone 8 [cytosol] + H2O [periplasm] + Nitrite [periplasm]. Nitrate reductase (Menaquinol-8) (periplasm) (EC 1.7.99.4), encoded by SEED_fig_6666666_304744_peg_564 and SEED_fig_6666666_304744_peg_565 and SEED_fig_6666666_304744_peg_568.
- NADH + 2 Nitric oxide + 2 O2 → H+ + NAD+ + 2 Nitrate in the cytosol. Nitric oxide dioxygenase (EC 1.14.12.17), encoded by SEED_fig_6666666_304744_peg_19.
- 2 H+ + Nitrate + 2 Reduced ferredoxin → H2O + Nitrite + 2 Oxidized ferredoxin in the cytosol. Ferredoxin-nitrate reductase (EC 1.7.7.2), encoded by SEED_fig_6666666_304744_peg_3870.
- 4 H+ + 3 NADH + Nitrite → H2O + 3 NAD+ + Ammonium hydroxide in the cytosol. Nitrite reductase (NADH), encoded by SEED_fig_6666666_304744_peg_3868.
- 4 H+ + 3 NADPH + Nitrite → H2O + 3 NADP+ + Ammonium hydroxide in the cytosol. Nitrite reductase (NADPH) (EC 1.7.1.4), encoded by SEED_fig_6666666_304744_peg_3868.
- NADPH + 2 Nitric oxide + 2 O2 → H+ + NADP+ + 2 Nitrate in the cytosol. Nitric oxide dioxygenase (EC 1.14.12.17), encoded by SEED_fig_6666666_304744_peg_19.
- Menaquinol 8 [cytosol] + 2 Nitric oxide [periplasm] → Menaquinone 8 [cytosol] + H2O [periplasm] + Nitrous oxide [periplasm]. Nitric Oxide reductase (cytochrome b) periplasmic, encoded by SEED_fig_6666666_304744_peg_3977.
- 2 H+ + H2O + (-)-Ureidoglycolate → CO2 + Glyoxylate + 2 Ammonium in the cytosol. Ureidoglycolate hydrolase (EC 3.5.3.19), encoded by SEED_fig_6666666_304744_peg_3340.

Genes: SEED_fig_6666666_304744_peg_2915, SEED_fig_6666666_304744_peg_3339, SEED_fig_6666666_304744_peg_835, SEED_fig_6666666_304744_peg_1238, SEED_fig_6666666_304744_peg_2865, SEED_fig_6666666_304744_peg_851, SEED_fig_6666666_304744_peg_2482, SEED_fig_6666666_304744_peg_3870, SEED_fig_6666666_304744_peg_979, SEED_fig_6666666_304744_peg_564, SEED_fig_6666666_304744_peg_565, SEED_fig_6666666_304744_peg_568, SEED_fig_6666666_304744_peg_566, SEED_fig_6666666_304744_peg_567, SEED_fig_6666666_304744_peg_19, SEED_fig_6666666_304744_peg_3977, SEED_fig_6666666_304744_peg_2410, SEED_fig_6666666_304744_peg_3868, SEED_fig_6666666_304744_peg_3340